One subsystem of Model Exported from COBRA Toolbox (emilpaulitz/PCM), a genome-scale metabolic model of an organism or community that the file does not name: 49 reactions and 22 genes.

reaction | equation | compartment | EC | gene rule | PMID
ATP:L-aspartate 4-phosphotransferase | Adenosine 5-triphosphate + Aspartate + 69.2885 prot_G00096 => Adenosine 5-diphosphate + Aspartyl-4-phosphate | chloroplast | 2.7.2.4 | ATKyr_1_1G37900 | -
L-Aspartate-4-semialdehyde:NADP+ oxidoreductase (phosphorylating) (reversible) | NADPH + H+, proton + Aspartyl-4-phosphate + 0.446876 prot_standard => NADP+ + Orthophosphate + Aspartate 4-semialdehyde | chloroplast | 1.2.1.11 | - | -
L-Homoserine:NAD+ oxidoreductase (reversible) | NADH + H+, proton + Aspartate 4-semialdehyde + 0.156094 prot_G00096 => Homoserine + NAD+ | chloroplast | 1.1.1.3 | ATKyr_1_1G37900 | -
H-Ser kinase | Adenosine 5-triphosphate + Homoserine + 0.216762 prot_G00439 => Adenosine 5-diphosphate + H+, proton + O-Phosphohomoserine | chloroplast | 2.7.1.39 | ATKyr_1_2G18720 | -
L-serine:pyruvate aminotransferase | Pyruvate + H+, proton + Serine + 0.446876 prot_standard => L-Alanine + Hydroxypyruvate | chloroplast | 2.6.1.51 | - | -
L-serine:pyruvate aminotransferase (reversible) | L-Alanine + Hydroxypyruvate + 0.446876 prot_standard => Pyruvate + H+, proton + Serine | chloroplast | 2.6.1.51 | - | -
3-Phospho-D-glycerate:NAD+ 2-oxidoreductase (reversible) | NADH + H+, proton + 3-Phosphohydroxypyruvate + 0.00622726 prot_G00008 => 3-Phosphoglycerate + NAD+ | chloroplast | 1.1.1.95 | ATKyr_1_1G26510 | -
3-Phospho-D-glycerate:NAD+ 2-oxidoreductase | 3-Phosphoglycerate + NAD+ + 0.103971 prot_G00008 => NADH + H+, proton + 3-Phosphohydroxypyruvate | chloroplast | 1.1.1.95 | ATKyr_1_1G26510 | -
3-Phospho-D-glycerate:NAD+ 2-oxidoreductase (reversible) | NADH + H+, proton + 3-Phosphohydroxypyruvate + 0.00581177 prot_G00879 => 3-Phosphoglycerate + NAD+ | chloroplast | 1.1.1.95 | ATKyr_1_3G28670 | -
3-Phospho-D-glycerate:NAD+ 2-oxidoreductase | 3-Phosphoglycerate + NAD+ + 0.0970338 prot_G00879 => NADH + H+, proton + 3-Phosphohydroxypyruvate | chloroplast | 1.1.1.95 | ATKyr_1_3G28670 | -
3-Phospho-D-glycerate:NAD+ 2-oxidoreductase (reversible) | NADH + H+, proton + 3-Phosphohydroxypyruvate + 0.00591855 prot_G00968 => 3-Phosphoglycerate + NAD+ | chloroplast | 1.1.1.95 | ATKyr_1_4G41550 | -
3-Phospho-D-glycerate:NAD+ 2-oxidoreductase | 3-Phosphoglycerate + NAD+ + 0.0988165 prot_G00968 => NADH + H+, proton + 3-Phosphohydroxypyruvate | chloroplast | 1.1.1.95 | ATKyr_1_4G41550 | -
L-Homoserine:NAD+ oxidoreductase (reversible) | NADH + H+, proton + Aspartate 4-semialdehyde + 0.1574 prot_G01166 => Homoserine + NAD+ | chloroplast | 1.1.1.3 | ATKyr_1_4G27060 | -
L-Homoserine:NAD+ oxidoreductase | Homoserine + NAD+ + 0.156094 prot_G00096 => NADH + H+, proton + Aspartate 4-semialdehyde | chloroplast | 1.1.1.3 | ATKyr_1_1G37900 | -
L-homoserine:NADP+ oxidoreductase (reversible) | NADPH + H+, proton + Aspartate 4-semialdehyde + 0.156094 prot_G00096 => NADP+ + Homoserine | chloroplast | 1.1.1.3 | ATKyr_1_1G37900 | -
L-Homoserine:NAD+ oxidoreductase | Homoserine + NAD+ + 0.1574 prot_G01166 => NADH + H+, proton + Aspartate 4-semialdehyde | chloroplast | 1.1.1.3 | ATKyr_1_4G27060 | -
L-homoserine:NADP+ oxidoreductase (reversible) | NADPH + H+, proton + Aspartate 4-semialdehyde + 0.1574 prot_G01166 => NADP+ + Homoserine | chloroplast | 1.1.1.3 | ATKyr_1_4G27060 | -
L-homoserine:NADP+ oxidoreductase | NADP+ + Homoserine + 0.156094 prot_G00096 => NADPH + H+, proton + Aspartate 4-semialdehyde | chloroplast | 1.1.1.3 | ATKyr_1_1G37900 | -
p-cumic alcohol:NAD+ oxidoreductase (reversible) | NADH + 2 H+, proton + Betaine + 3.55765 prot_Q9S795 => H2O, water + Betaine aldehyde + NAD+ | chloroplast | 1.2.1.8 | At1g74920 | -
O-phospho-L-serine phosphohydrolase | H2O, water + O-Phosphoserine + 4.28153 prot_G00165 => Orthophosphate + Serine | chloroplast | 3.1.3.3 | ATKyr_1_1G27350 | -
L-serine ammonia-lyase | Serine + 0.00838433 prot_G00833 => Pyruvate + Ammonia | chloroplast | 4.3.1.19, 4.3.1.17 | ATKyr_1_3G18860 | -
L-serine hydro-lyase (adding homocysteine; L-cystathionine-forming) | Homocysteine + Serine + 0.446876 prot_standard => H2O, water + Cystathionine | chloroplast | 4.2.1.22 | - | -
L-serine hydro-lyase (adding homocysteine; L-cystathionine-forming) (reversible) | H2O, water + Cystathionine + 0.446876 prot_standard => Homocysteine + Serine | chloroplast | 4.2.1.22 | - | -
L-serine hydro-lyase [adding 1-C-(indol-3-yl)glycerol 3-phosphate; L-tryptophan and glyceraldehyde-3-phosphate-forming] | Indoleglycerol phosphate + Serine + 127.782 prot_G00663 + 199.125 prot_G00989 => H2O, water + L-Tryptophan + 2 H+, proton + Glyceraldehyde 3-phosphate | chloroplast | 4.2.1.20 | ATKyr_1_3G49810 and ATKyr_1_4G34360 | -
O-phospho-L-homoserine phosphate-lyase (adding water;L-threonine-forming) | H2O, water + O-Phosphohomoserine + 3.77722 prot_G00208 => Orthophosphate + L-Threonine | chloroplast | 4.2.3.1 | ATKyr_1_1G65210 | -
L-threonine acetaldehyde-lyase (glycine-forming) | L-Threonine + 0.446876 prot_standard => Glycine + Acetaldehyde | chloroplast | 4.1.2.48, 4.1.2.5 | - | -
L-threonine acetaldehyde-lyase (glycine-forming) (reversible) | Glycine + Acetaldehyde + 0.446876 prot_standard => L-Threonine | chloroplast | 4.1.2.48, 4.1.2.5 | - | -
L-threonine ammonia-lyase (2-oxobutanoate-forming) | L-Threonine + 0.00838433 prot_G00833 => 2-Oxobutanoate + Ammonia | chloroplast | 4.3.1.19 | ATKyr_1_3G18860 | -
O-phospho-L-homoserine phosphate-lyase (adding water;L-threonine-forming) | H2O, water + O-Phosphohomoserine + 3.82937 prot_G01136 => Orthophosphate + L-Threonine | chloroplast | 4.2.3.1 | ATKyr_1_4G37140 | -
p-cumic alcohol:NAD+ oxidoreductase | H2O, water + Betaine aldehyde + NAD+ + 4.5 prot_Q9S795 => NADH + 2 H+, proton + Betaine | chloroplast | 1.2.1.8 | At1g74920 | -
choline,reduced-ferredoxin:oxygen oxidoreductase | O2, oxygen + 2 H+, proton + Choline + 2 Reduced ferredoxin + 10158.4 prot_Q9SZR0 => 2 H2O, water + 2 Oxidized ferredoxin + Betaine aldehyde | chloroplast | 1.14.15.7 | At4g29890 | -
p-cumic alcohol:NADP+ oxidoreductase | H2O, water + NADP+ + Betaine aldehyde + 4.5 prot_Q9S795 => NADPH + 2 H+, proton + Betaine | chloroplast | 1.2.1.8 | At1g74920 | -
L-serine hydro-lyase [adding 1-C-(indol-3-yl)glycerol 3-phosphate; L-tryptophan and glyceraldehyde-3-phosphate-forming] | Indoleglycerol phosphate + Serine + 127.782 prot_G00663 + 196.417 prot_G01372 => H2O, water + L-Tryptophan + 2 H+, proton + Glyceraldehyde 3-phosphate | chloroplast | 4.2.1.20 | ATKyr_1_3G49810 and ATKyr_1_5G53640 | -
L-Aspartate-4-semialdehyde:NADP+ oxidoreductase (phosphorylating) | NADP+ + Orthophosphate + Aspartate 4-semialdehyde + 0.446876 prot_standard => NADPH + H+, proton + Aspartyl-4-phosphate | chloroplast | 1.2.1.11 | - | -
L-homoserine:NADP+ oxidoreductase | NADP+ + Homoserine + 0.1574 prot_G01166 => NADPH + H+, proton + Aspartate 4-semialdehyde | chloroplast | 1.1.1.3 | ATKyr_1_4G27060 | -
3-Phosphoserine:2-oxoglutarate aminotransferase (reversible) | Glutamate + 3-Phosphohydroxypyruvate + 0.747607 prot_G00441 => alpha-Ketoglutarate, 2-Oxoglutarate + O-Phosphoserine | chloroplast | 2.6.1.52 | ATKyr_1_2G19070 | -
3-Phosphoserine:2-oxoglutarate aminotransferase | alpha-Ketoglutarate, 2-Oxoglutarate + O-Phosphoserine + 0.747607 prot_G00441 => Glutamate + 3-Phosphohydroxypyruvate | chloroplast | 2.6.1.52 | ATKyr_1_2G19070 | -
3-Phosphoserine:2-oxoglutarate aminotransferase (reversible) | Glutamate + 3-Phosphohydroxypyruvate + 0.757722 prot_G01201 => alpha-Ketoglutarate, 2-Oxoglutarate + O-Phosphoserine | chloroplast | 2.6.1.52 | ATKyr_1_4G42940 | -
3-Phosphoserine:2-oxoglutarate aminotransferase | alpha-Ketoglutarate, 2-Oxoglutarate + O-Phosphoserine + 0.757722 prot_G01201 => Glutamate + 3-Phosphohydroxypyruvate | chloroplast | 2.6.1.52 | ATKyr_1_4G42940 | -
D-phosphoglycerate 2,3-phosphomutase (reversible) | 3-Phosphoglycerate + 0.0163941 prot_G00154 => 2-Phosphoglycerate | chloroplast | 5.4.2.11, 5.4.2.12 | ATKyr_1_1G30620 | -
D-phosphoglycerate 2,3-phosphomutase | 2-Phosphoglycerate + 0.00271528 prot_G00154 => 3-Phosphoglycerate | chloroplast | 5.4.2.11, 5.4.2.12 | ATKyr_1_1G30620 | -
D-phosphoglycerate 2,3-phosphomutase (reversible) | 3-Phosphoglycerate + 0.016358 prot_G00329 => 2-Phosphoglycerate | chloroplast | 5.4.2.11, 5.4.2.12 | ATKyr_1_1G70250 | -
D-phosphoglycerate 2,3-phosphomutase | 2-Phosphoglycerate + 0.00270929 prot_G00329 => 3-Phosphoglycerate | chloroplast | 5.4.2.11, 5.4.2.12 | ATKyr_1_1G70250 | -
D-glycerate:NAD+ 2-oxidoreductase | NADH + Hydroxypyruvate + 0.446876 prot_standard => Glycerate + NAD+ | chloroplast | 1.1.1.26, 1.1.1.29, 1.1.1.81 | - | -
D-glycerate:NADP+ 2-oxidoreductase | NADPH + Hydroxypyruvate + 0.161457 prot_F4I907 => NADP+ + Glycerate | chloroplast | 1.1.1.79, 1.1.1.81 | At1g17650 | -
ATP:L-aspartate 4-phosphotransferase | Adenosine 5-triphosphate + Aspartate + 42.631 prot_G00838 => Adenosine 5-diphosphate + Aspartyl-4-phosphate | chloroplast | 2.7.2.4 | ATKyr_1_3G11080 | -
ATP:L-aspartate 4-phosphotransferase | Adenosine 5-triphosphate + Aspartate + 69.8682 prot_G01166 => Adenosine 5-diphosphate + Aspartyl-4-phosphate | chloroplast | 2.7.2.4 | ATKyr_1_4G27060 | -
ATP:L-aspartate 4-phosphotransferase | Adenosine 5-triphosphate + Aspartate + 43.375 prot_G01433 => Adenosine 5-diphosphate + Aspartyl-4-phosphate | chloroplast | 2.7.2.4 | ATKyr_1_5G21090 | -
choline dehydrogenase | Choline + NAD+ + 0.446876 prot_standard => NADH + H+, proton + Betaine aldehyde | chloroplast | 1.1.1.1 | - | -

Subsystem: Glycine, serine and threonine metabolism